One subsystem of AGORA 1.03 Paenibacillus lactis 154, a genome-scale metabolic model of Paenibacillus lactis 154: 39 reactions and 34 genes.

1. dihydroxy-acid dehydratase (2,3-dihydroxy-3-methylbutanoate), EC 4.2.1.9
   (R)-2,3-Dihydroxy-3-methylbutanoate => 3-methyl-2-oxobutanoate + H2O  (cytosol)
   Genes: 743719.3.peg.2117 or 743719.3.peg.4797 or 743719.3.peg.502

2. Branched-chain alpha-keto acid dehydrogenase, E1 component, beta subunit (EC 1.2.4.4)
   3-methyl-2-oxobutanoate + H+ + Thiamine diphosphate => 2-Methyl-1-hydroxypropyl-TPP + CO2  (cytosol)
   Genes: g.27495.CDS.2301 and g.27495.CDS.2125

3. LPAMMPT
   2-Methyl-1-hydroxypropyl-TPP + lipoamide <=> S-(2-Methylpropanoyl)-dihydrolipoamide + Thiamine diphosphate  (cytosol)
   Genes: g.27495.CDS.2301 and g.27495.CDS.2125

4. 2-methylpropanoyl-coa[c]:enzyme N6-(dihydrolipoyl)lysine
   dihydrolipoamide + isobutyryl-CoA(4-) <=> S-(2-Methylpropanoyl)-dihydrolipoamide + CoA  (cytosol)
   Genes: g.27495.CDS.2220

5. 3 methyl 2 oxopentanoate decarboxylase
   3-methyl-2-oxopentanoate + H+ + Thiamine diphosphate => 2-Methyl-1-hydroxybutyl-TPP + CO2  (cytosol)
   Genes: g.27495.CDS.2125 and g.27495.CDS.2301

6. LPAMMBT2
   2-Methyl-1-hydroxybutyl-TPP + lipoamide <=> S-(2-Methylbutanoyl)-dihydrolipoamide + Thiamine diphosphate  (cytosol)
   Genes: g.27495.CDS.2301 and g.27495.CDS.2125

7. (S)-2-methylbutanoyl-CoA:enzyme N6-(dihydrolipoyl)lysine S-(2-methylbutanoyl)transferase
   2-methylbutanoyl-CoA(4-) + dihydrolipoamide <=> S-(2-Methylbutanoyl)-dihydrolipoamide + CoA  (cytosol)
   Genes: g.27495.CDS.2220

8. 3-methylbutanoyl-CoA:enzyme N6-(dihydrolipoyl)lysine
   dihydrolipoamide + Isovaleryl-CoA <=> S-(2-Methylbutanoyl)-dihydrolipoamide + CoA  (cytosol)
   Genes: g.27495.CDS.2220

9. 4-methyl-2-oxopentanoate decarboxylase
   4-methyl-2-oxopentanoate + H+ + Thiamine diphosphate => 3-Methyl-1-hydroxybutyl-TPP + CO2  (cytosol)
   Genes: g.27495.CDS.2301 and g.27495.CDS.2125

10. LPAMMBT
   3-Methyl-1-hydroxybutyl-TPP + lipoamide <=> S-(3-Methylbutanoyl)-dihydrolipoamide + Thiamine diphosphate  (cytosol)
   Genes: g.27495.CDS.2301 and g.27495.CDS.2125

11. (S)-2-Aceto-2-hydroxybutanoate pyruvate-lyase (carboxylating)
   2-Oxobutanoate + Hydroxy ethyl Thiamin diphosphate <=> (S)-2-Aceto-2-hydroxybutanoate + Thiamine diphosphate  (cytosol)
   Genes: 743719.3.peg.3502 or 743719.3.peg.6157 or 743719.3.peg.69 or 743719.3.peg.70

12. (S)-2-Aceto-2-hydroxybutanoate isomerase
   (S)-2-Aceto-2-hydroxybutanoate <=> (R)-3-Hydroxy-3-methyl-2-oxopentanoate  (cytosol)
   Genes: g.27495.CDS.862 or g.27495.CDS.862

13. (R)-2,3-Dihydroxy-3-methylpentanoate:NADP+ oxidoreductase
   (R)-2,3-Dihydroxy-3-methylpentanoate + NADP+ <=> (R)-3-Hydroxy-3-methyl-2-oxopentanoate + H+ + NADPH  (cytosol)
   Genes: g.27495.CDS.862 or g.27495.CDS.862

14. ketol-acid reductoisomerase (2-Acetolactate), EC 1.1.1.86
   (S)-2-Aceto-2-hydroxybutanoate + H+ + NADPH <=> (R)-2,3-Dihydroxy-3-methylpentanoate + NADP+  (cytosol)
   Genes: 743719.3.peg.71

15. Dihydroxy-acid dehydratase (2,3-dihydroxy-3-methylpentanoate), EC 4.2.1.9
   (R)-2,3-Dihydroxy-3-methylpentanoate => 3-methyl-2-oxopentanoate + H2O  (cytosol)
   Genes: 743719.3.peg.2117 or 743719.3.peg.4797 or 743719.3.peg.502

16. Isoleucine Transaminase, EC 2.6.1.42
   2-Oxoglutarate + L-isoleucine <=> 3-methyl-2-oxopentanoate + L-glutamate(1-)  (cytosol)
   Genes: 743719.3.peg.1814 or 743719.3.peg.3593

17. 2-oxoisovalerate dehydrogenase (acylating; 3-methyl-2-oxopentanoate), EC 1.2.1, 1.2.1.25
   3-methyl-2-oxopentanoate + CoA + NAD+ => 2-methylbutanoyl-CoA(4-) + CO2 + NADH  (cytosol)

18. (S)-2-methylbutanoyl-CoA:oxygen 2,3-oxidoreductase, EC 1.3.99.2
   2 2-methylbutanoyl-CoA(4-) + O2 => 2 2-methylcrotonoyl-CoA(4-) + 2 H2O  (cytosol)
   Genes: g.27495.CDS.5118 or g.27495.CDS.4972

19. Leucine Transaminase, EC 2.6.1.42, 2.6.1.6, 2.6.1.67
   2-Oxoglutarate + L-leucine <=> 4-methyl-2-oxopentanoate + L-glutamate(1-)  (cytosol)
   Genes: 743719.3.peg.1814 or 743719.3.peg.3593

20. 2-oxoisovalerate dehydrogenase (acylating; 4-methyl-2-oxopentaoate), EC 1.2.1, 1.2.1.25
   4-methyl-2-oxopentanoate + CoA + NAD+ <=> CO2 + Isovaleryl-CoA + NADH  (cytosol)

21. Valine Transaminase, EC 2.6.1.42, 2.6.1.6
   2-Oxoglutarate + L-valine <=> 3-methyl-2-oxobutanoate + L-glutamate(1-)  (cytosol)
   Genes: 743719.3.peg.1814 or 743719.3.peg.3593

22. 3-methyl-2-oxobutanoate synthase
   3-Carboxy-3-hydroxy-4-methylpentanoate + CoA + H+ <=> 3-methyl-2-oxobutanoate + Acetyl-CoA + H2O  (cytosol)
   Genes: 743719.3.peg.1962 or 743719.3.peg.373

23. 2-oxoisovalerate dehydrogenase (acylating; 3-methyl-2-oxobutanoate), EC 1.2.1.25
   3-methyl-2-oxobutanoate + CoA + NAD+ => CO2 + isobutyryl-CoA(4-) + NADH  (cytosol)

24. acyl-CoA dehydrogenase (Isobutiryl-CoA), EC 1.3.99.2
   2 isobutyryl-CoA(4-) + O2 => 2 2-Methylprop-2-enoyl-CoA + 2 H2O  (cytosol)
   Genes: g.27495.CDS.4972

25. citramalate synthase
   Acetyl-CoA + H2O + pyruvate => (R)-2-Methylmalate + CoA + H+  (cytosol)
   Genes: 743719.3.peg.560

26. pyruvatethiamin diphosphate acetaldehydetransferase
   H+ + pyruvate + Thiamine diphosphate => CO2 + Hydroxy ethyl Thiamin diphosphate  (cytosol)
   Genes: 743719.3.peg.3502 or 743719.3.peg.6157 or 743719.3.peg.69 or 743719.3.peg.70

27. 2-Acetolactate pyruvate-lyase (carboxylating), EC 2.2.1.6
   (S)-2-Acetolactate + Thiamine diphosphate <=> Hydroxy ethyl Thiamin diphosphate + pyruvate  (cytosol)
   Genes: 743719.3.peg.3502 or 743719.3.peg.6157 or 743719.3.peg.69 or 743719.3.peg.70

28. Lipoamide synthase
   S-Acetyldihydrolipoamide + Thiamine diphosphate => Hydroxy ethyl Thiamin diphosphate + lipoamide  (cytosol)
   Genes: g.27495.CDS.2654 and g.27495.CDS.2787

29. 3 hydroxyisobutyrate dehydrogenase
   3-hydroxy-2-methylpropanoate + NAD+ => 2-methyl-3-oxopropanoate + H+ + NADH  (cytosol)
   Genes: (g.27495.CDS.2524 or g.27495.CDS.3450) or (g.27495.CDS.2262 or g.27495.CDS.5713 or g.27495.CDS.1968) or (g.27495.CDS.2524 or g.27495.CDS.3450)

30. methylmalonate-semialdehyde dehydrogenase, EC 1.2.1.27
   2-methyl-3-oxopropanoate + CoA + NAD+ => CO2 + NADH + Propanoyl-CoA  (cytosol)
   Genes: g.27495.CDS.4913

31. 3-isopropylmalate dehydrogenase (EC 1.1.1.85)
   3-Carboxy-2-hydroxy-4-methylpentanoate + NAD+ <=> 3-Carboxy-4-methyl-2-oxopentanoate + H+ + NADH  (cytosol)
   Genes: 743719.3.peg.75

32. 2-Oxo-4-methyl-3-carboxypentanoate decarboxylation, EC 1.1.1.85
   3-Carboxy-4-methyl-2-oxopentanoate + H+ => 4-methyl-2-oxopentanoate + CO2  (cytosol)
   Genes: g.27495.CDS.415

33. 3-isopropylmalate dehydratase, EC 4.2.1.33
   3-Carboxy-2-hydroxy-4-methylpentanoate <=> 2-Isopropylmaleate + H2O  (cytosol)
   Genes: 743719.3.peg.2746 or 743719.3.peg.2747

34. 2-isopropylmalate hydratase, EC 4.2.1.33
   2-Isopropylmaleate + H2O <=> 3-Carboxy-3-hydroxy-4-methylpentanoate  (cytosol)
   Genes: g.27495.CDS.2408 or g.27495.CDS.2392 or (g.27495.CDS.2408 and g.27495.CDS.2392)

35. ketol-acid reductoisomerase (2,3-dihydroxy-3-methylbutanoate), EC 1.1.1.383, 1.1.1.86
   (R)-2,3-Dihydroxy-3-methylbutanoate + NADP+ <=> (S)-2-Acetolactate + H+ + NADPH  (cytosol)
   Genes: 743719.3.peg.71

36. (S)-2-Acetolactate isomerase
   (S)-2-Acetolactate <=> 2-Oxo-3-hydroxyisovalerate  (cytosol)
   Genes: g.27495.CDS.862

37. ketol-acid reductoisomerase (2,3-dihydroxy-3-methylbutanoate)
   (R)-2,3-Dihydroxy-3-methylbutanoate + NADP+ <=> 2-Oxo-3-hydroxyisovalerate + H+ + NADPH  (cytosol)
   Genes: 743719.3.peg.71

38. 2-Methylacetyl-CoA thiolase, EC 2.3.1.16, 2.3.1.9
   2-methylacetoacetyl-CoA(4-) + CoA => Acetyl-CoA + Propanoyl-CoA  (cytosol)
   Genes: g.27495.CDS.5826

39. methylmalonate-semialdehyde dehydrogenase (malonic semialdehyde), EC 1.2.1, 1.2.1.18, 1.2.1.27
   CoA + 3-oxopropanoate + NAD+ => Acetyl-CoA + CO2 + NADH  (cytosol)
   Genes: g.27495.CDS.4913

Subsystem: Valine, leucine, and isoleucine metabolism